A KEGG organism pathway
Organism: Musa acuminata (dessert banana) (Eukaryotes > Plants > Monocots > Banana family) (part 3 of 14)
The steps and any description are KEGG's general ones. This genome's genes are matched to them by orthology.

Reaction sequence 13:
8. 3-Phospho-D-glycerate <=> 2-Phospho-D-glycerate. 2-Phospho-D-glycerate <=> 3-Phospho-D-glycerate (R01518, EC 5.4.2.11, 5.4.2.12). Catalysed by 2,3-bisphosphoglycerate-dependent phosphoglycerate mutase: 103976941, 103983912, 103997823; 2,3-bisphosphoglycerate-independent phosphoglycerate mutase: 103969519, 103981096, 103992497; 2,3-bisphosphoglycerate-dependent phosphoglycerate mutase: 103991536.
9. 2-Phospho-D-glycerate <=> Phosphoenolpyruvate. 2-Phospho-D-glycerate <=> Phosphoenolpyruvate + H2O (R00658, EC 4.2.1.11). Catalysed by enolase 1/2/3: 103972142, 103978811, 103984001, 103985804, 103987865, 103997940.
10. Phosphoenolpyruvate <=> Pyruvate. ATP + Pyruvate <=> ADP + Phosphoenolpyruvate (R00200, EC 2.7.1.40). Catalysed by pyruvate kinase: 103971224, 103971433, 103972732, 103973206, 103975283, 103976509, 103978680, 103982456, 103982488, 103983054, 103983115, 103986225, 103987726, 103991348, 103992752, 103992982, 103994480, 103994589, 103996868, 103997454, 103998788, 104000033, 104001044.

Reaction sequence 14 (genes listed for only part of it):
1. Geranylgeranyl diphosphate <=> Prephytoene diphosphate. 2 Geranylgeranyl diphosphate <=> Diphosphate + Prephytoene diphosphate (R02065, EC 2.5.1.32). Catalysed by 15-cis-phytoene synthase: PSY1 (103973547), 103989587, 103997319.
2. Prephytoene diphosphate <=> 15-cis-Phytoene. Prephytoene diphosphate <=> Diphosphate + 15-cis-Phytoene (R04218, EC 2.5.1.32). Catalysed by 15-cis-phytoene synthase: PSY1, 103989587, 103997319.
3. 15-cis-Phytoene <=> 15,9'-dicis-Phytofluene. 15-cis-Phytoene + Plastoquinone <=> 15,9'-dicis-Phytofluene + Plastoquinol (R09653, EC 1.3.5.5). Catalysed by 15-cis-phytoene desaturase: PDS (103973843), 135586706.
4. 15,9'-dicis-Phytofluene <=> 9,15,9'-tricis-zeta-Carotene. 15,9'-dicis-Phytofluene + Plastoquinone <=> 9,15,9'-tricis-zeta-Carotene + Plastoquinol (R09654, EC 1.3.5.5). Catalysed by 15-cis-phytoene desaturase: PDS, 135586706.
5. 9,15,9'-tricis-zeta-Carotene <=> 9,9'-dicis-zeta-Carotene (R09655, EC 5.2.1.12). Catalysed by zeta-carotene isomerase: 103968483, 103987601.
6. 9,9'-dicis-zeta-Carotene <=> 7,9,9'-tricis-Neurosporene. 9,9'-dicis-zeta-Carotene + Quinone <=> 7,9,9'-tricis-Neurosporene + Hydroquinone (R09656, EC 1.3.5.6). Catalysed by zeta-carotene desaturase: 103981813, 135610174.
7. 7,9,9'-tricis-Neurosporene <=> 7,9,7',9'-tetracis-Lycopene. 7,9,9'-tricis-Neurosporene + Quinone <=> 7,9,7',9'-tetracis-Lycopene + Hydroquinone (R09658, EC 1.3.5.6). Catalysed by zeta-carotene desaturase: 103981813, 135610174.
8. 7,9,7',9'-tetracis-Lycopene <=> Lycopene (R07512, EC 5.2.1.13). Catalysed by prolycopene isomerase: 103996172, 135619944.
9. From the product of step 2: 15-cis-Phytoene <=> all-trans-Phytofluene. Reaction R09692. No gene is listed for this step.
10. all-trans-Phytofluene <=> all-trans-zeta-Carotene. all-trans-Phytofluene + Acceptor <=> all-trans-zeta-Carotene + Reduced acceptor (R04787, EC 1.3.5.5). Catalysed by 15-cis-phytoene desaturase: PDS, 135586706.
11. all-trans-zeta-Carotene <=> all-trans-Neurosporene. all-trans-zeta-Carotene + Reduced acceptor + Oxygen <=> all-trans-Neurosporene + 2 H2O + Acceptor (R04798, EC 1.3.5.6). Catalysed by zeta-carotene desaturase: 103981813, 135610174.
12. all-trans-Neurosporene <=> Lycopene. all-trans-Neurosporene + Reduced acceptor + Oxygen <=> Lycopene + Acceptor + 2 H2O (R04800, EC 1.3.5.6). Catalysed by zeta-carotene desaturase: 103981813, 135610174.

Reaction sequence 15:
1. D-Ribulose 1,5-bisphosphate <=> 2-Phosphoglycolate + 3-Phospho-D-glycerate. D-Ribulose 1,5-bisphosphate + Oxygen <=> 3-Phospho-D-glycerate + 2-Phosphoglycolate (R03140, EC 4.1.1.39). Catalysed by ribulose-bisphosphate carboxylase large chain: 135607476; ribulose-bisphosphate carboxylase small chain: 103968721, RBCS, 103987401, 103991922.
2. 2-Phosphoglycolate <=> Glycolate. 2-Phosphoglycolate + H2O <=> Glycolate + Orthophosphate (R01334, EC 3.1.3.18). Catalysed by phosphoglycolate phosphatase: 103974757, 103995993.
3. Glycolate + Oxygen <=> Glyoxylate + Hydrogen peroxide (R00475, EC 1.1.3.15). Catalysed by (S)-2-hydroxy-acid oxidase: 103977161, 103988537, 103990342.
4. Hydrogen peroxide => Oxygen. 2 Hydrogen peroxide <=> Oxygen + 2 H2O (R00009, EC 1.11.1.6). Catalysed by catalase: 103978257, 103983085, 103985111, 103994447.
5. From the product of step 3: Glyoxylate + L-Glutamate <=> 2-Oxoglutarate + Glycine. Glycine + 2-Oxoglutarate <=> Glyoxylate + L-Glutamate (R00372, EC 2.6.1.4, 2.6.1.44). Catalysed by alanine-glyoxylate transaminase / (R)-3-amino-2-methylpropionate-pyruvate transaminase: 103968632, 103984267, 103989682, 103994815; alanine-glyoxylate transaminase / serine-glyoxylate transaminase / serine-pyruvate transaminase: 103992375, 103996370; glutamate--glyoxylate aminotransferase: 103989410, 103994683.
Alternative to step 5: Glyoxylate <=> Glycine. L-Alanine + Glyoxylate <=> Pyruvate + Glycine (R00369, EC 2.6.1.44). Catalysed by alanine-glyoxylate transaminase / (R)-3-amino-2-methylpropionate-pyruvate transaminase: 103968632, 103984267, 103989682, 103994815; alanine-glyoxylate transaminase / serine-glyoxylate transaminase / serine-pyruvate transaminase: 103992375, 103996370; glutamate--glyoxylate aminotransferase: 103989410, 103994683.
6. Glycine <=> L-Serine. 5,10-Methylenetetrahydrofolate + Glycine + H2O <=> Tetrahydrofolate + L-Serine (R00945, EC 2.1.2.1). Catalysed by glycine hydroxymethyltransferase: 103968392, 103968848, 103979793, 103987126, 103988076, 103988851, 103993089, 103994193, 103996698, 103997160, 104000281.
7. L-Serine + Glyoxylate <=> Hydroxypyruvate + Glycine (R00588, EC 2.6.1.45). Catalysed by alanine-glyoxylate transaminase / serine-glyoxylate transaminase / serine-pyruvate transaminase: 103992375, 103996370.
8. Hydroxypyruvate <=> D-Glycerate. D-Glycerate + NAD+ <=> Hydroxypyruvate + NADH + H+ (R01388, EC 1.1.1.29, 1.1.1.81). Catalysed by glycerate dehydrogenase: 103985791; glyoxylate/hydroxypyruvate reductase: 103984938, 103985076. Alternatively: D-Glycerate + NADP+ <=> Hydroxypyruvate + NADPH + H+ (R01392, EC 1.1.1.79, 1.1.1.81). Catalysed by glyoxylate/hydroxypyruvate reductase: 103984938, 103985076; glyoxylate/succinic semialdehyde reductase: 103992702, 103995976.
9. D-Glycerate <=> 3-Phospho-D-glycerate. ATP + D-Glycerate <=> ADP + 3-Phospho-D-glycerate (R01514, EC 2.7.1.31). Catalysed by D-glycerate 3-kinase: 103972931, 135607521.
10. From the product of step 7: Glycine <=> Ammonia. Glycine + Tetrahydrofolate + NAD+ <=> 5,10-Methylenetetrahydrofolate + Ammonia + CO2 + NADH + H+ (R01221, EC 1.4.1.27). Catalysed by glycine cleavage system P protein (glycine dehydrogenase): 103978746, 103985799; dihydrolipoyl dehydrogenase: 103969606, 103971435, 103978010, 103995590, 135598635, 135607318, 135626359; glycine cleavage system T protein (aminomethyltransferase): 103983689, 103988528; glycine cleavage system H protein: 103971401, 103974216, 103979008, 103980445, 103986305.

Reaction sequence 16 (genes listed for only part of it):
1. 5-Phospho-alpha-D-ribose 1-diphosphate + L-Glutamine <=> 5-Phosphoribosylamine. 5-Phosphoribosylamine + Diphosphate + L-Glutamate <=> L-Glutamine + 5-Phospho-alpha-D-ribose 1-diphosphate + H2O (R01072, EC 2.4.2.14). Catalysed by amidophosphoribosyltransferase: 103973759, 103979118, 103981798.
2. 5-Phosphoribosylamine <=> 5'-Phosphoribosylglycinamide. ATP + 5-Phosphoribosylamine + Glycine <=> ADP + Orthophosphate + 5'-Phosphoribosylglycinamide (R04144, EC 6.3.4.13). Catalysed by phosphoribosylamine---glycine ligase: 103996571, 104000760.
3. 5'-Phosphoribosylglycinamide <=> 5'-Phosphoribosyl-N-formylglycinamide. 10-Formyltetrahydrofolate + 5'-Phosphoribosylglycinamide <=> Tetrahydrofolate + 5'-Phosphoribosyl-N-formylglycinamide (R04325, EC 2.1.2.2). Catalysed by phosphoribosylglycinamide formyltransferase: 103971109, 103971851.
4. 5'-Phosphoribosyl-N-formylglycinamide <=> 2-(Formamido)-N1-(5'-phosphoribosyl)acetamidine. ATP + 5'-Phosphoribosyl-N-formylglycinamide + L-Glutamine + H2O <=> ADP + Orthophosphate + 2-(Formamido)-N1-(5'-phosphoribosyl)acetamidine + L-Glutamate (R04463, EC 6.3.5.3). Catalysed by phosphoribosylformylglycinamidine synthase: 104000109, 135599127.
5. 2-(Formamido)-N1-(5'-phosphoribosyl)acetamidine <=> Aminoimidazole ribotide. ATP + 2-(Formamido)-N1-(5'-phosphoribosyl)acetamidine <=> ADP + Orthophosphate + Aminoimidazole ribotide (R04208, EC 6.3.3.1). Catalysed by phosphoribosylformylglycinamidine cyclo-ligase: 103972402, 135626973.
6. Aminoimidazole ribotide <=> 5-Carboxyamino-1-(5-phospho-D-ribosyl)imidazole. Reaction R07404. No gene is listed for this step.
7. 5-Carboxyamino-1-(5-phospho-D-ribosyl)imidazole <=> 1-(5-Phospho-D-ribosyl)-5-amino-4-imidazolecarboxylate. Reaction R07405. No gene is listed for this step.
Alternative to steps 6-7: Aminoimidazole ribotide <=> 1-(5-Phospho-D-ribosyl)-5-amino-4-imidazolecarboxylate. 1-(5-Phospho-D-ribosyl)-5-amino-4-imidazolecarboxylate <=> Aminoimidazole ribotide + CO2 (R04209, EC 4.1.1.21). Catalysed by phosphoribosylaminoimidazole carboxylase: 103973031.
8. 1-(5-Phospho-D-ribosyl)-5-amino-4-imidazolecarboxylate <=> 1-(5'-Phosphoribosyl)-5-amino-4-(N-succinocarboxamide)-imidazole. ATP + 1-(5-Phospho-D-ribosyl)-5-amino-4-imidazolecarboxylate + L-Aspartate <=> ADP + Orthophosphate + 1-(5'-Phosphoribosyl)-5-amino-4-(N-succinocarboxamide)-imidazole (R04591, EC 6.3.2.6). Catalysed by phosphoribosylaminoimidazole-succinocarboxamide synthase: 103992229.
9. 1-(5'-Phosphoribosyl)-5-amino-4-(N-succinocarboxamide)-imidazole <=> 1-(5'-Phosphoribosyl)-5-amino-4-imidazolecarboxamide. 1-(5'-Phosphoribosyl)-5-amino-4-(N-succinocarboxamide)-imidazole <=> Fumarate + 1-(5'-Phosphoribosyl)-5-amino-4-imidazolecarboxamide (R04559, EC 4.3.2.2). Catalysed by adenylosuccinate lyase: 103993921, 135618653.
10. 1-(5'-Phosphoribosyl)-5-amino-4-imidazolecarboxamide <=> 1-(5'-Phosphoribosyl)-5-formamido-4-imidazolecarboxamide. 10-Formyltetrahydrofolate + 1-(5'-Phosphoribosyl)-5-amino-4-imidazolecarboxamide <=> Tetrahydrofolate + 1-(5'-Phosphoribosyl)-5-formamido-4-imidazolecarboxamide (R04560, EC 2.1.2.3). Catalysed by phosphoribosylaminoimidazolecarboxamide formyltransferase / IMP cyclohydrolase: 103974849, 103999496.
11. 1-(5'-Phosphoribosyl)-5-formamido-4-imidazolecarboxamide <=> IMP. IMP + H2O <=> 1-(5'-Phosphoribosyl)-5-formamido-4-imidazolecarboxamide (R01127, EC 3.5.4.10). Catalysed by phosphoribosylaminoimidazolecarboxamide formyltransferase / IMP cyclohydrolase: 103974849, 103999496.

Reaction sequence 17 (genes listed for only part of it):
1. L-Methionine <=> S-Adenosyl-L-methionine. Orthophosphate + Diphosphate + S-Adenosyl-L-methionine <=> ATP + L-Methionine + H2O (R00177, EC 2.5.1.6). Catalysed by S-adenosylmethionine synthetase: 103972473, 103976066, 103977675, 103978021, 103984462, 103985629, 103986365, 103987243, 103990868, 103993709.
2. S-Adenosyl-L-methionine <=> S-Adenosylmethioninamine. S-Adenosyl-L-methionine + H+ <=> S-Adenosylmethioninamine + CO2 (R00178, EC 4.1.1.50). Catalysed by S-adenosylmethionine decarboxylase: 103972457, 103976912, 103979062, 103985356, 103986906, 103992286, 103997854, 103998313.
3. S-Adenosylmethioninamine <=> 5'-Methylthioadenosine. S-Adenosylmethioninamine + Putrescine <=> 5'-Methylthioadenosine + Spermidine (R01920, EC 2.5.1.16). Catalysed by spermidine synthase: 103972693, 103980744, 103981537, 103993837, 103996309.
4. 5'-Methylthioadenosine <=> 5-Methylthio-D-ribose. 5'-Methylthioadenosine + H2O <=> Adenine + 5-Methylthio-D-ribose (R01401, EC 3.2.2.16). Catalysed by 5'-methylthioadenosine nucleosidase: 103973409.
5. 5-Methylthio-D-ribose <=> S-Methyl-5-thio-D-ribose 1-phosphate. ATP + 5-Methylthio-D-ribose <=> ADP + S-Methyl-5-thio-D-ribose 1-phosphate (R04143, EC 2.7.1.100). Catalysed by 5-methylthioribose kinase: 103990545, 103990546.
6. S-Methyl-5-thio-D-ribose 1-phosphate <=> S-Methyl-5-thio-D-ribulose 1-phosphate (R04420, EC 5.3.1.23). Catalysed by methylthioribose-1-phosphate isomerase: 103989381, 135615584.
7. S-Methyl-5-thio-D-ribulose 1-phosphate <=> 2,3-Diketo-5-methylthiopentyl-1-phosphate. S-Methyl-5-thio-D-ribulose 1-phosphate <=> 2,3-Diketo-5-methylthiopentyl-1-phosphate + H2O (R07392, EC 4.2.1.109). Catalysed by methylthioribulose 1-phosphate dehydratase / enolase-phosphatase E1: 103988630, 103989253.
8. 2,3-Diketo-5-methylthiopentyl-1-phosphate <=> 2-Hydroxy-3-keto-5-methylthiopentenyl-1-phosphate. Reaction R07393. No gene is listed for this step.
9. 2-Hydroxy-3-keto-5-methylthiopentenyl-1-phosphate <=> 1,2-Dihydroxy-5-(methylthio)pent-1-en-3-one. Reaction R07394. No gene is listed for this step.
Alternative to steps 8-9: 2,3-Diketo-5-methylthiopentyl-1-phosphate <=> 1,2-Dihydroxy-5-(methylthio)pent-1-en-3-one. 2,3-Diketo-5-methylthiopentyl-1-phosphate + H2O <=> 1,2-Dihydroxy-5-(methylthio)pent-1-en-3-one + Orthophosphate (R07395, EC 3.1.3.77). Catalysed by methylthioribulose 1-phosphate dehydratase / enolase-phosphatase E1: 103988630, 103989253.
10. 1,2-Dihydroxy-5-(methylthio)pent-1-en-3-one <=> 4-Methylthio-2-oxobutanoic acid. 1,2-Dihydroxy-5-(methylthio)pent-1-en-3-one + Oxygen <=> 4-Methylthio-2-oxobutanoic acid + Formate (R07364, EC 1.13.11.54). Catalysed by 1,2-dihydroxy-3-keto-5-methylthiopentene dioxygenase: 103975990, 103981127, 103986154, 103992835.
11. 4-Methylthio-2-oxobutanoic acid => L-Methionine. 4-Methylthio-2-oxobutanoic acid + L-Glutamate <=> L-Methionine + 2-Oxoglutarate (R07396, EC 2.6.1.5). Catalysed by tyrosine aminotransferase: 103977045, 103978985, 103999327. Alternatively: L-Glutamine + 4-Methylthio-2-oxobutanoic acid <=> 2-Oxoglutaramate + L-Methionine (R12507, EC 2.6.1.117). Catalysed by L-glutamine---4-(methylsulfanyl)-2-oxobutanoate aminotransferase: 103984039.

Reaction sequence 18:
1. L-Glutamate <=> L-Glutamyl-tRNA(Glu). tRNA(Glu) + L-Glutamate + ATP <=> L-Glutamyl-tRNA(Glu) + Diphosphate + AMP (R05578, EC 6.1.1.17). Catalysed by glutamyl-tRNA synthetase: 103978906, 103996272.
2. L-Glutamyl-tRNA(Glu) <=> (S)-4-Amino-5-oxopentanoate. L-Glutamyl-tRNA(Glu) + NADPH + H+ <=> (S)-4-Amino-5-oxopentanoate + tRNA(Glu) + NADP+ (R04109, EC 1.2.1.70). Catalysed by glutamyl-tRNA reductase: 103974206, 103981925, 103994962.
3. (S)-4-Amino-5-oxopentanoate <=> 5-Aminolevulinate. 5-Aminolevulinate <=> (S)-4-Amino-5-oxopentanoate (R02272, EC 5.4.3.8). Catalysed by glutamate-1-semialdehyde 2,1-aminomutase: 103987255, 135614525.
4. 5-Aminolevulinate <=> Porphobilinogen. 2 5-Aminolevulinate <=> Porphobilinogen + 2 H2O (R00036, EC 4.2.1.24). Catalysed by porphobilinogen synthase: 103997948, 135623062.
5. Porphobilinogen <=> Hydroxymethylbilane. 4 Porphobilinogen + H2O <=> Hydroxymethylbilane + 4 Ammonia (R00084, EC 2.5.1.61). Catalysed by hydroxymethylbilane synthase: 103995611, 135620300.
6. Hydroxymethylbilane <=> Uroporphyrinogen III. Hydroxymethylbilane <=> Uroporphyrinogen III + H2O (R03165, EC 4.2.1.75). Catalysed by uroporphyrinogen-III synthase: 103976089, 135605543.
7. Uroporphyrinogen III <=> Coproporphyrinogen III. Uroporphyrinogen III <=> Coproporphyrinogen III + 4 CO2 (R03197, EC 4.1.1.37). Catalysed by uroporphyrinogen decarboxylase: 103971242, 103974450, 103988719.
8. Coproporphyrinogen III <=> Protoporphyrinogen IX. Coproporphyrinogen III + Oxygen <=> Protoporphyrinogen IX + 2 CO2 + 2 H2O (R03220, EC 1.3.3.3). Catalysed by coproporphyrinogen III oxidase: 103970201, 103972421, 103978995.
9. Protoporphyrinogen IX <=> Protoporphyrin. Protoporphyrinogen IX + 3 Oxygen <=> Protoporphyrin + 3 Hydrogen peroxide (R03222, EC 1.3.3.4). Catalysed by protoporphyrinogen/coproporphyrinogen III oxidase: 103968434, 103971589.
10. Protoporphyrin <=> Heme. Protoporphyrin + Fe2+ <=> Heme + 2 H+ (R00310, EC 4.98.1.1). Catalysed by protoporphyrin/coproporphyrin ferrochelatase: 103992716, 103995960.

Reaction sequence 19 (genes listed for only part of it):
1. Chorismate <=> Isochorismate (R01717, EC 5.4.4.2). Catalysed by menaquinone-specific isochorismate synthase: ICS (103979656), 135608596; isochorismate synthase / 2-succinyl-5-enolpyruvyl-6-hydroxy-3-cyclohexene-1-carboxylate synthase / 2-succinyl-6-hydroxy-2,4-cyclohexadiene-1-carboxylate synthase / o-succinylbenzoate synthase: 103989974, 135615968.
2. Isochorismate <=> 2-Succinyl-5-enolpyruvyl-6-hydroxy-3-cyclohexene-1-carboxylate. Isochorismate + 2-Oxoglutarate <=> 2-Succinyl-5-enolpyruvyl-6-hydroxy-3-cyclohexene-1-carboxylate + CO2 (R08165, EC 2.2.1.9). Catalysed by isochorismate synthase / 2-succinyl-5-enolpyruvyl-6-hydroxy-3-cyclohexene-1-carboxylate synthase / 2-succinyl-6-hydroxy-2,4-cyclohexadiene-1-carboxylate synthase / o-succinylbenzoate synthase: 103989974, 135615968.
3. 2-Succinyl-5-enolpyruvyl-6-hydroxy-3-cyclohexene-1-carboxylate <=> (1R,6R)-6-Hydroxy-2-succinylcyclohexa-2,4-diene-1-carboxylate. 2-Succinyl-5-enolpyruvyl-6-hydroxy-3-cyclohexene-1-carboxylate <=> (1R,6R)-6-Hydroxy-2-succinylcyclohexa-2,4-diene-1-carboxylate + Pyruvate (R08166, EC 4.2.99.20). Catalysed by isochorismate synthase / 2-succinyl-5-enolpyruvyl-6-hydroxy-3-cyclohexene-1-carboxylate synthase / 2-succinyl-6-hydroxy-2,4-cyclohexadiene-1-carboxylate synthase / o-succinylbenzoate synthase: 103989974, 135615968.
4. (1R,6R)-6-Hydroxy-2-succinylcyclohexa-2,4-diene-1-carboxylate <=> 2-Succinylbenzoate. 2-Succinylbenzoate + H2O <=> (1R,6R)-6-Hydroxy-2-succinylcyclohexa-2,4-diene-1-carboxylate (R04031, EC 4.2.1.113). Catalysed by isochorismate synthase / 2-succinyl-5-enolpyruvyl-6-hydroxy-3-cyclohexene-1-carboxylate synthase / 2-succinyl-6-hydroxy-2,4-cyclohexadiene-1-carboxylate synthase / o-succinylbenzoate synthase: 103989974, 135615968.
5. 2-Succinylbenzoate <=> 2-Succinylbenzoyl-CoA. ATP + 2-Succinylbenzoate + CoA <=> AMP + Diphosphate + 2-Succinylbenzoyl-CoA (R04030, EC 6.2.1.26). Catalysed by o-succinylbenzoate---CoA ligase: 103986329.
6. 2-Succinylbenzoyl-CoA <=> 1,4-Dihydroxy-2-naphthoyl-CoA. 2-Succinylbenzoyl-CoA <=> 1,4-Dihydroxy-2-naphthoyl-CoA + H2O (R07263, EC 4.1.3.36). Catalysed by naphthoate synthase: 103980889, 135609684.
7. 1,4-Dihydroxy-2-naphthoyl-CoA <=> 1,4-Dihydroxy-2-naphthoate. 1,4-Dihydroxy-2-naphthoyl-CoA + H2O <=> 1,4-Dihydroxy-2-naphthoate + CoA (R07262, EC 3.1.2.28). Catalysed by 1,4-dihydroxy-2-naphthoyl-CoA hydrolase: 103985845, 103994638, 103997597.
8. 1,4-Dihydroxy-2-naphthoate <=> 2-Carboxy-1,4-naphthoquinone. Reaction R12254. No gene is listed for this step.
9. 2-Carboxy-1,4-naphthoquinone + Phytyl diphosphate <=> 2-Phytyl-1,4-naphthoquinone. Phytyl diphosphate + 2-Carboxy-1,4-naphthoquinone <=> 2-Phytyl-1,4-naphthoquinone + Diphosphate + CO2 (R12255, EC 2.5.1.130). Catalysed by 2-carboxy-1,4-naphthoquinone phytyltransferase: 103971313, 135626240.
10. 2-Phytyl-1,4-naphthoquinone <=> Demethylphylloquinol. 2-Phytyl-1,4-naphthoquinone + NADPH + H+ <=> Demethylphylloquinol + NADP+ (R11061, EC 1.6.5.12). Catalysed by demethylphylloquinone reductase: 103986928.
11. Demethylphylloquinol <=> Phylloquinol. Demethylphylloquinol + S-Adenosyl-L-methionine <=> Phylloquinol + S-Adenosyl-L-homocysteine (R04994, EC 2.1.1.329). Catalysed by demethylphylloquinol methyltransferase: 103978194.

Reaction sequence 20:
1. GTP <=> 2,5-Diamino-6-(5-phospho-D-ribosylamino)pyrimidin-4(3H)-one. GTP + 4 H2O <=> Formate + 2,5-Diamino-6-(5-phospho-D-ribosylamino)pyrimidin-4(3H)-one + 2 Orthophosphate (R00425, EC 3.5.4.25). Catalysed by 3,4-dihydroxy 2-butanone 4-phosphate synthase / GTP cyclohydrolase II: 103969149, 103969905, 103974570, 103989492, 103991521.
2. 2,5-Diamino-6-(5-phospho-D-ribosylamino)pyrimidin-4(3H)-one <=> 5-Amino-6-(5'-phosphoribosylamino)uracil. 2,5-Diamino-6-(5-phospho-D-ribosylamino)pyrimidin-4(3H)-one + H2O <=> 5-Amino-6-(5'-phosphoribosylamino)uracil + Ammonia (R03459, EC 3.5.4.26). Catalysed by diaminohydroxyphosphoribosylaminopyrimidine deaminase / 5-amino-6-(5-phosphoribosylamino)uracil reductase: 103982209, 103987135.
3. 5-Amino-6-(5'-phosphoribosylamino)uracil <=> 5-Amino-6-(5'-phospho-D-ribitylamino)uracil. 5-Amino-6-(5'-phospho-D-ribitylamino)uracil + NADP+ <=> 5-Amino-6-(5'-phosphoribosylamino)uracil + NADPH + H+ (R03458, EC 1.1.1.193). Catalysed by diaminohydroxyphosphoribosylaminopyrimidine deaminase / 5-amino-6-(5-phosphoribosylamino)uracil reductase: 103982209, 103987135.
4. 5-Amino-6-(5'-phospho-D-ribitylamino)uracil <=> 5-Amino-6-(1-D-ribitylamino)uracil. 5-Amino-6-(5'-phospho-D-ribitylamino)uracil + H2O <=> 5-Amino-6-(1-D-ribitylamino)uracil + Orthophosphate (R07280, EC 3.1.3.104). Catalysed by FMN hydrolase / 5-amino-6-(5-phospho-D-ribitylamino)uracil phosphatase: 103986853, 135598418; 5-amino-6-(5-phospho-D-ribitylamino)uracil phosphatase: 103978260, 103983152, 103985658, 103990653.
5. New starting compound: D-Ribulose 5-phosphate <=> L-3,4-Dihydroxybutan-2-one 4-phosphate. D-Ribulose 5-phosphate <=> L-3,4-Dihydroxybutan-2-one 4-phosphate + Formate (R07281, EC 4.1.99.12). Catalysed by 3,4-dihydroxy 2-butanone 4-phosphate synthase / GTP cyclohydrolase II: 103969149, 103969905, 103974570, 103989492, 103991521.
6. 5-Amino-6-(1-D-ribitylamino)uracil + L-3,4-Dihydroxybutan-2-one 4-phosphate <=> 6,7-Dimethyl-8-(D-ribityl)lumazine. 5-Amino-6-(1-D-ribitylamino)uracil + L-3,4-Dihydroxybutan-2-one 4-phosphate <=> 6,7-Dimethyl-8-(D-ribityl)lumazine + 2 H2O + Orthophosphate (R04457, EC 2.5.1.78). Catalysed by 6,7-dimethyl-8-ribityllumazine synthase: 103968420, 135625604.
7. 6,7-Dimethyl-8-(D-ribityl)lumazine <=> Riboflavin. 2 6,7-Dimethyl-8-(D-ribityl)lumazine <=> Riboflavin + 5-Amino-6-(1-D-ribitylamino)uracil (R00066, EC 2.5.1.9). Catalysed by riboflavin synthase: 103980952.
8. Riboflavin <=> FMN. ATP + Riboflavin <=> ADP + FMN (R00549, EC 2.7.1.26). Catalysed by riboflavin kinase / FMN hydrolase: 103976549, 103981119, 103985667.
9. FMN <=> FAD. ATP + FMN <=> Diphosphate + FAD (R00161, EC 2.7.7.2). Catalysed by FAD synthetase: 104000356, 135624571.

Reaction sequence 21:
1. L-Leucine <=> 4-Methyl-2-oxopentanoate. L-Leucine + 2-Oxoglutarate <=> 4-Methyl-2-oxopentanoate + L-Glutamate (R01090, EC 2.6.1.42). Catalysed by branched-chain amino acid aminotransferase: 103978344, 103978345, 103993814, 103996185.
2. 4-Methyl-2-oxopentanoate + Enzyme N6-(lipoyl)lysine => [Dihydrolipoyllysine-residue (2-methylpropanoyl)transferase] S-(3-methylbutanoyl)dihydrolipoyllysine. 4-Methyl-2-oxopentanoate + Thiamin diphosphate <=> 3-Methyl-1-hydroxybutyl-ThPP + CO2 (R07601, EC 1.2.4.4). Catalysed by 2-oxoisovalerate dehydrogenase E1 component subunit alpha: 103979408, 135607876; 2-oxoisovalerate dehydrogenase E1 component subunit beta: 103995099. Then: 3-Methyl-1-hydroxybutyl-ThPP + Enzyme N6-(lipoyl)lysine <=> [Dihydrolipoyllysine-residue (2-methylpropanoyl)transferase] S-(3-methylbutanoyl)dihydrolipoyllysine + Thiamin diphosphate (R07602, EC 1.2.4.4). Catalysed by 2-oxoisovalerate dehydrogenase E1 component subunit alpha: 103979408, 135607876; 2-oxoisovalerate dehydrogenase E1 component subunit beta: 103995099.
3. [Dihydrolipoyllysine-residue (2-methylpropanoyl)transferase] S-(3-methylbutanoyl)dihydrolipoyllysine <=> 3-Methylbutanoyl-CoA + Enzyme N6-(dihydrolipoyl)lysine. 3-Methylbutanoyl-CoA + Enzyme N6-(dihydrolipoyl)lysine <=> CoA + [Dihydrolipoyllysine-residue (2-methylpropanoyl)transferase] S-(3-methylbutanoyl)dihydrolipoyllysine (R04097, EC 2.3.1.168). Catalysed by 2-oxoisovalerate dehydrogenase E2 component (dihydrolipoyl transacylase): 103999783, 135624293.
4. Enzyme N6-(dihydrolipoyl)lysine <=> Enzyme N6-(lipoyl)lysine. Reaction R07618 (103969606, 103971435, 103978010, 103995590, 135598635, 135607318, 135626359), as in step 6 of reaction sequence 8.
5. From the product of step 3: 3-Methylbutanoyl-CoA <=> 3-Methylcrotonyl-CoA. 3-Methylbutanoyl-CoA + FAD <=> 3-Methylcrotonyl-CoA + FADH2 (R04095, EC 1.3.8.4, 1.3.8.7). Catalysed by acyl-CoA dehydrogenase: 103995889, 135620128; isovaleryl-CoA dehydrogenase: 103987326.
6. 3-Methylcrotonyl-CoA <=> 3-Methylglutaconyl-CoA. ATP + 3-Methylcrotonyl-CoA + HCO3- <=> ADP + Orthophosphate + 3-Methylglutaconyl-CoA (R04138, EC 6.4.1.4). Catalysed by 3-methylcrotonyl-CoA carboxylase alpha subunit: 103982980; 3-methylcrotonyl-CoA carboxylase beta subunit: 103991728, 135598775.
7. 3-Methylglutaconyl-CoA <=> (S)-3-Hydroxy-3-methylglutaryl-CoA. (S)-3-Hydroxy-3-methylglutaryl-CoA <=> 3-Methylglutaconyl-CoA + H2O (R02085, EC 4.2.1.18). Catalysed by methylglutaconyl-CoA hydratase: 103985847.
8. (S)-3-Hydroxy-3-methylglutaryl-CoA <=> Acetoacetate. (S)-3-Hydroxy-3-methylglutaryl-CoA <=> Acetyl-CoA + Acetoacetate (R01360, EC 4.1.3.4). Catalysed by hydroxymethylglutaryl-CoA lyase: 103971040, 103981077, 103995156.

Reaction sequence 22:
1. D-Glyceraldehyde 3-phosphate + Pyruvate <=> 1-Deoxy-D-xylulose 5-phosphate. Pyruvate + D-Glyceraldehyde 3-phosphate <=> 1-Deoxy-D-xylulose 5-phosphate + CO2 (R05636, EC 2.2.1.7). Catalysed by 1-deoxy-D-xylulose-5-phosphate synthase: 103978880, 103981976, 103984073, 103984991, 103986006, 103999741.
2. 1-Deoxy-D-xylulose 5-phosphate <=> 2-C-Methyl-D-erythritol 4-phosphate. 2-C-Methyl-D-erythritol 4-phosphate + NADP+ <=> 1-Deoxy-D-xylulose 5-phosphate + NADPH + H+ (R05688, EC 1.1.1.267). Catalysed by 1-deoxy-D-xylulose-5-phosphate reductoisomerase: 103976642, 103979253.
3. 2-C-Methyl-D-erythritol 4-phosphate <=> 4-(Cytidine 5'-diphospho)-2-C-methyl-D-erythritol. 2-C-Methyl-D-erythritol 4-phosphate + CTP <=> 4-(Cytidine 5'-diphospho)-2-C-methyl-D-erythritol + Diphosphate (R05633, EC 2.7.7.60). Catalysed by 2-C-methyl-D-erythritol 4-phosphate cytidylyltransferase: 103992656, 135585691.
4. 4-(Cytidine 5'-diphospho)-2-C-methyl-D-erythritol <=> 2-Phospho-4-(cytidine 5'-diphospho)-2-C-methyl-D-erythritol. 4-(Cytidine 5'-diphospho)-2-C-methyl-D-erythritol + ATP <=> 2-Phospho-4-(cytidine 5'-diphospho)-2-C-methyl-D-erythritol + ADP (R05634, EC 2.7.1.148). Catalysed by 4-diphosphocytidyl-2-C-methyl-D-erythritol kinase: 103969223.
5. 2-Phospho-4-(cytidine 5'-diphospho)-2-C-methyl-D-erythritol <=> 2-C-Methyl-D-erythritol 2,4-cyclodiphosphate. 2-Phospho-4-(cytidine 5'-diphospho)-2-C-methyl-D-erythritol <=> 2-C-Methyl-D-erythritol 2,4-cyclodiphosphate + CMP (R05637, EC 4.6.1.12). Catalysed by 2-C-methyl-D-erythritol 2,4-cyclodiphosphate synthase: 103982592, 103983821.
6. 2-C-Methyl-D-erythritol 2,4-cyclodiphosphate <=> 1-Hydroxy-2-methyl-2-butenyl 4-diphosphate. 2-C-Methyl-D-erythritol 2,4-cyclodiphosphate + 2 Reduced ferredoxin <=> 1-Hydroxy-2-methyl-2-butenyl 4-diphosphate + H2O + 2 Oxidized ferredoxin (R08689, EC 1.17.7.1). Catalysed by (E)-4-hydroxy-3-methylbut-2-enyl-diphosphate synthase: 103978263, 135610688. Alternatively: 1-Hydroxy-2-methyl-2-butenyl 4-diphosphate + H2O + Oxidized flavodoxin <=> 2-C-Methyl-D-erythritol 2,4-cyclodiphosphate + Reduced flavodoxin (R10859, EC 1.17.7.3). Catalysed by (E)-4-hydroxy-3-methylbut-2-enyl-diphosphate synthase: 103978263, 135610688.
7. 1-Hydroxy-2-methyl-2-butenyl 4-diphosphate <=> Isopentenyl diphosphate. 1-Hydroxy-2-methyl-2-butenyl 4-diphosphate + 2 Reduced ferredoxin + 2 H+ <=> Isopentenyl diphosphate + 2 Oxidized ferredoxin + H2O (R05884, EC 1.17.7.4). Catalysed by 4-hydroxy-3-methylbut-2-en-1-yl diphosphate reductase: 103978799, 103993826.
8. Isopentenyl diphosphate <=> Dimethylallyl diphosphate (R01123, EC 5.3.3.2). Catalysed by isopentenyl-diphosphate Delta-isomerase: 103968488, 103971847, 103987597.

Reaction sequence 23:
1. L-Aspartate <=> 4-Phospho-L-aspartate. ATP + L-Aspartate <=> ADP + 4-Phospho-L-aspartate (R00480, EC 2.7.2.4). Catalysed by aspartate kinase: 103975133, 103993455, 103994410; bifunctional aspartokinase / homoserine dehydrogenase 1: 103982514, 103983587.
2. 4-Phospho-L-aspartate <=> L-Aspartate 4-semialdehyde. L-Aspartate 4-semialdehyde + Orthophosphate + NADP+ <=> 4-Phospho-L-aspartate + NADPH + H+ (R02291, EC 1.2.1.11). Catalysed by aspartate-semialdehyde dehydrogenase: 103968558, 135625015.
3. L-Aspartate 4-semialdehyde <=> (2S,4S)-4-Hydroxy-2,3,4,5-tetrahydrodipicolinate. L-Aspartate 4-semialdehyde + Pyruvate <=> (2S,4S)-4-Hydroxy-2,3,4,5-tetrahydrodipicolinate + H2O (R10147, EC 4.3.3.7). Catalysed by 4-hydroxy-tetrahydrodipicolinate synthase: 103970283, 103983819, 103993199.
4. (2S,4S)-4-Hydroxy-2,3,4,5-tetrahydrodipicolinate <=> 2,3,4,5-Tetrahydrodipicolinate. 2,3,4,5-Tetrahydrodipicolinate + NAD+ + H2O <=> (2S,4S)-4-Hydroxy-2,3,4,5-tetrahydrodipicolinate + NADH + H+ (R04198, EC 1.17.1.8). Catalysed by 4-hydroxy-tetrahydrodipicolinate reductase: 103977311, 135610367. Alternatively: 2,3,4,5-Tetrahydrodipicolinate + NADP+ + H2O <=> (2S,4S)-4-Hydroxy-2,3,4,5-tetrahydrodipicolinate + NADPH + H+ (R04199, EC 1.17.1.8). Catalysed by 4-hydroxy-tetrahydrodipicolinate reductase: 103977311, 135610367.

Name of this pathway: Metabolic pathways - Musa acuminata (dessert banana)
KEGG pathway mus01100
